De Novo Triacylglycerol Biosynthesis TG(i-21:0/13:0/i-13:0) (SMP0107599, PW108640)

Organism: Rattus norvegicus
Category: Metabolic

Description:
A triglyceride (TG, triacylglycerol, TAG, or triacylglyceride) is an ester derived from glycerol and three fatty acids. Triglycerides are the main constituents of body fat in humans and other animals, as well as vegetable fat. They are also present in the blood to enable the bidirectional transference of adipose fat and blood glucose from the liver, and are a major component of human skin oils (Wikipedia). De novo biosynthesis of triglycerides is also known as the phosphatidic acid pathway, and it is mainly associated with the liver and adipose tissue. All membrane-localized enzymes are coloured dark green in the image. First, dihydroxyacetone phosphate (or glycerone phosphate) from glycolysis is used by the cytosolic enzyme glycerol-3-phosphate dehydrogenase [NAD(+)] to synthesize sn-glycerol 3-phosphate. Second, the mitochondrial outer membrane enzyme glycerol-3-phosphate acyltransferase esterifies an acyl-group to the sn-1 position of sn-glycerol 3-phosphate to form 1-acyl-sn-glycerol 3-phosphate (lysophosphatidic acid or LPA). The next three steps are localized to the endoplasmic reticulum membrane. The enzyme 1-acyl-sn-glycerol-3-phosphate acyltransferase converts LPA into phosphatidic acid (1,2-diacyl-sn-glycerol 3-phosphate) by esterifying an acyl-group to the sn-2 position of the glycerol backbone. Next, magnesium-dependent phosphatidate phosphatase catalyzes the conversion of phosphatidic acid into diacylglycerol. Last, the enzyme diacylglycerol O-acyltransferase synthesizes triacylglycerol from diacylglycerol and a fatty acyl-CoA.

Steps:
1. NADH + Dihydroxyacetone phosphate + Hydrogen Ion => NAD + Glycerol 3-phosphate; enzyme: Glycerol-3-phosphate dehydrogenase [NAD(+)], cytoplasmic (Gpd1l)
2. Isoheneicosanoyl-CoA + Glycerol 3-phosphate => Coenzyme A + LPA(i-21:0/0:0); enzyme: Glycerol-3-phosphate acyltransferase 2, mitochondrial (Gpat2)
3. Transport: LPA(i-21:0/0:0) [Mitochondrial Outer Membrane] => LPA(i-21:0/0:0) [Endoplasmic Reticulum Membrane]
4. LPA(i-21:0/0:0) + Tridecanoyl-CoA => Coenzyme A + PA(i-21:0/13:0); enzyme: 1-acylglycerol-3-phosphate O-acyltransferase 1
5. Water + PA(i-21:0/13:0) => DG(i-21:0/13:0/0:0) + Phosphate; enzyme: Lipin 2
6. DG(i-21:0/13:0/0:0) + Isotridecanoyl-CoA => Coenzyme A + TG(i-21:0/13:0/i-13:0); enzyme: Diacylglycerol O-acyltransferase (Dgat1)

Linked pathways:
Glycolysis via Dihydroxyacetone phosphate

Proteins:
Glycerol-3-phosphate dehydrogenase [NAD(+)] (Gpd1l, D3ZAP9); Glycerol-3-phosphate acyltransferase 2, mitochondrial (Gpat2, D3ZI76); 1-acylglycerol-3-phosphate O-acyltransferase 1; Lipin 2; Diacylglycerol O-acyltransferase 1 (Dgat1, Q9ERM3)

Metabolites:
Coenzyme A; DG(i-21:0/13:0/0:0); Dihydroxyacetone phosphate; Glycerol 3-phosphate; Hydrogen Ion; Isoheneicosanoyl-CoA; Isotridecanoyl-CoA; LPA(i-21:0/0:0); NAD; NADH; PA(i-21:0/13:0); Phosphate; TG(i-21:0/13:0/i-13:0); Tridecanoyl-CoA; Water